Ubiquinone and other terpenoid-quinone biosynthesis in Ruminococcaceae nov ERR1022313
Subsystem of AGORA2 Ruminococcaceae nov ERR1022313, a genome-scale metabolic model of Ruminococcaceae nov ERR1022313, version 2.01. It holds 17 reactions and 1 gene.

reaction | equation | compartment | EC | gene rule | PMID
oxidoreductase | 2-Octaprenyl-3-methyl-6-methoxy-1,4-benzoquinone + Nicotinamide adenine dinucleotide phosphate - reduced + O2 -> Water + Nicotinamide adenine dinucleotide phosphate + 2-Octaprenyl-3-methyl-5-hydroxy-6-methoxy-1,4-benzoquinone | cytosol | 1.14.13.- | - | -
3-demethylubiquinone-9 3-o-methyltransferase | S-Adenosyl-L-methionine + 2-Octaprenyl-3-methyl-5-hydroxy-6-methoxy-1,4-benzoquinone <-> S-Adenosyl-L-homocysteine + Ubiquinone-8 | cytosol | 2.1.1.64 | - | -
S-adenosylmethione:2-demthylmenaquinone methyltransferase (menaquinone 7), reversed | S-Adenosyl-L-homocysteine + proton + Menaquinone 7 -> 2-Demethylmenaquinone 7 + S-Adenosyl-L-methionine | cytosol | 2.1.1.163 | - | -
1,4-dihydroxy-2-naphthoate polyprenyltransferase | 2-Demethylmenaquinone 7 + Carbon dioxide + Nicotinamide adenine dinucleotide - reduced + Diphosphate -> 1,4-Dihydroxy-2-naphthoate + all-trans-Heptaprenyl diphosphate + Nicotinamide adenine dinucleotide | cytosol | 2.5.1.74 | - | -
1,4-dihydroxy-2-naphthoate octaprenyltransferase | 1,4-Dihydroxy-2-naphthoate + proton + all-trans-Octaprenyl diphosphate -> 2-Demethylmenaquinol 8 + Carbon dioxide + Diphosphate | cytosol | 2.5.1.74 | - | -
S-adenosylmethione:2-demthylmenaquinone methyltransferase (menaquinone 8) | 2-Demethylmenaquinone 8 + S-Adenosyl-L-methionine -> S-Adenosyl-L-homocysteine + proton + Menaquinone 8 | cytosol | - | ERR1022313.contigs.RAST.CDS.1778 | -
2-heptaprenyl-1,4-naphthoquinone methyltransferase (EC 2.1.1.163) | S-Adenosyl-L-methionine + Demethylphylloquinone <-> S-Adenosyl-L-homocysteine + proton + phylloquinone | cytosol | 2.1.1.- | ERR1022313.contigs.RAST.CDS.1778 | -
3-Dimethylubiquinonol 3-methyltransferase | 2-Octaprenyl-3-methyl-5-hydroxy-6-methoxy-1,4-benzoquinol + S-Adenosyl-L-methionine -> S-Adenosyl-L-homocysteine + proton + Ubiquinol-8 | cytosol | 2.1.1.64 | - | -
2-octaprenyl-6-hydroxyphenol methylase | 2-Octaprenyl-6-hydroxyphenol + S-Adenosyl-L-methionine -> 2-Octaprenyl-6-methoxyphenol + S-Adenosyl-L-homocysteine + proton | cytosol | 2.1.1.222, 2.1.1.64 | - | -
2-octaprenyl-6-methoxyphenol hydroxylase | 2-Octaprenyl-6-methoxyphenol + O2 -> 2-Octaprenyl-6-methoxy-1,4-benzoquinone + Water | cytosol | 1.14.13.- | - | -
2-octaprenyl-6-methoxyphenol hydroxylase (anaerobic) | 2-Octaprenyl-6-methoxyphenol + 2 ATP + 3 Water + Nicotinamide adenine dinucleotide -> 2-Octaprenyl-6-methoxy-1,4-benzoquinol + 2 ADP + 3 proton + Nicotinamide adenine dinucleotide - reduced + 2 hydrogenphosphate | cytosol | 1.14.13.- | - | -
2-Octaprenyl-6-methoxy-benzoquinol methylase | 2-Octaprenyl-6-methoxy-1,4-benzoquinol + S-Adenosyl-L-methionine -> 2-Octaprenyl-3-methyl-6-methoxy- 1,4-benzoquinol + S-Adenosyl-L-homocysteine + proton | cytosol | 2.1.1.201 | - | -
2-Octaprenyl-3-methyl-6-methoxy-1,4-benzoquinol hydroxylase (anaerobic) | 2-Octaprenyl-3-methyl-6-methoxy- 1,4-benzoquinol + 2 ATP + 3 Water + Nicotinamide adenine dinucleotide -> 2-Octaprenyl-3-methyl-5-hydroxy-6-methoxy-1,4-benzoquinol + 2 ADP + 3 proton + Nicotinamide adenine dinucleotide - reduced + 2 hydrogenphosphate | cytosol | 1.14.13.- | - | -
Chorismate pyruvate lyase | chorismate -> 4-hydroxybenzoate + Pyruvate | cytosol | 4.1.3.40 | - | -
Hydroxybenzoate octaprenyltransferase | 4-hydroxybenzoate + all-trans-Octaprenyl diphosphate -> 3-Octaprenyl-4-hydroxybenzoate + Diphosphate | cytosol | 2.5.1.39 | - | -
Octaprenyl-hydroxybenzoate decarboxylase | 3-Octaprenyl-4-hydroxybenzoate + proton -> 2-Octaprenylphenol + Carbon dioxide | cytosol | 4.1.1.- | - | -
2-Octaprenylphenol hydroxylase (anaerobic) | 2-Octaprenylphenol + 2 ATP + 3 Water + Nicotinamide adenine dinucleotide -> 2-Octaprenyl-6-hydroxyphenol + 2 ADP + 3 proton + Nicotinamide adenine dinucleotide - reduced + 2 hydrogenphosphate | cytosol | - | - | -